Pathway: Sulfur relay system - Agrobacterium sp. 13-2099-1-2
KEGG pathway agrz04122
Organism: Agrobacterium sp. 13-2099-1-2 (Prokaryotes > Bacteria > Alphaproteobacteria > Agrobacterium)
Projected from a reference pathway through KEGG orthologs, so not all of it need apply to this organism.
Class: Genetic Information Processing > Folding, sorting and degradation

Ubiquitin and ubiquitin-like proteins (Ubls) are signalling messengers that control many cellular functions, such as cell proliferation, apoptosis, and DNA repair. It is suggested that Ub-protein modification evolved from prokaryotic sulfurtransfer systems. Molybdenum cofactor (Moco) and thiamin are sulfur-containing cofactors whose biosynthesis includes a key sulfur transfer step that uses unique sulfur carrier proteins, MoaD and ThiS. Ubiquitin, MoaD, and ThiS are all structurally related proteins whose C-termini are activated through adenylation by homologous E1-like enzymes. s2T biosynthesis may share similar chemistry with Moco and thiamin synthesis. In Saccharomyces cerevisiae, Urm1 and Uba4 function as part of a ubl protein conjugation system, though they have sequence homology to bacterial sulfur-transfer enzymes and the ability to function in sulfur transfer.

## Interactions and regulation (reference wiring, genes placed by orthology)
- Key: -> activation, -| inhibition, => induced expression, =| repressed expression, --- binding, -+- dissociation, ..> indirect effect, -/- lost interaction, ... state change.
- A6U84_07110 [iscS] -> A6U84_17110 [tusA]
- moaD --- A6U84_12345 [moeB]
- moaD -> A6U84_03840 [MOCS2B]
- A6U84_07110 [iscS] -> A6U84_12345 [moeB]

## Genes
- A6U84_07110: cysteine desulfurase [K04487; EC 2.8.1.7]
- A6U84_17110: sulfurtransferase TusA family protein [K04085; EC 2.8.1.-]
- mnmA (A6U84_17175): (GenBank) tRNA 2-thiouridine(34) synthase MnmA [K00566; EC 2.8.1.13]
- A6U84_03840: molybdenum cofactor biosynthesis protein MoaE [K03635; EC 2.8.1.12]
- moaA (A6U84_06475): (GenBank) GTP 3',8-cyclase MoaA [K03639; EC 4.1.99.22]
- moaD (A6U84_03845): (GenBank) molybdopterin converting factor subunit 1 [K03636]
- A6U84_12345: molybdopterin-synthase adenylyltransferase MoeB [K21029; EC 2.7.7.80]
- moaC (A6U84_06445): (GenBank) cyclic pyranopterin monophosphate synthase MoaC [K03637; EC 4.6.1.17]
- moaB (A6U84_01270): (GenBank) molybdenum cofactor biosynthesis protein B [K03638; EC 2.7.7.75]
- thiS (A6U84_10680): (GenBank) sulfur carrier protein ThiS [K03154]
